Cardiolipin Biosynthesis CL(18:1(9Z)/16:0/20:5(5Z,8Z,11Z,14Z,17Z)/20:3(11Z,14Z,17Z)) (SMP0652064)

Organism: Rattus norvegicus
Category: Metabolite Pathway / Metabolic
Propagated by homology from SMP02

Description
Cardiolipin (CL) is an important component of the inner mitochondrial membrane where it constitutes about 20% of the total lipid composition. It is essential for the optimal function of numerous enzymes that are involved in mitochondrial energy metabolism (Wikipedia). Cardiolipin biosynthesis occurs mainly in the mitochondria, but there also exists an alternative synthesis route for CDP-diacylglycerol that takes place in the endoplasmic reticulum. This second route may supplement this pathway. All membrane-localized enzymes are coloured dark green in the image. First, dihydroxyacetone phosphate (or glycerone phosphate) from glycolysis is used by the cytosolic enzyme glycerol-3-phosphate dehydrogenase [NAD(+)] to synthesize sn-glycerol 3-phosphate. Second, the mitochondrial outer membrane enzyme glycerol-3-phosphate acyltransferase esterifies an acyl-group to the sn-1 position of sn-glycerol 3-phosphate to form 1-acyl-sn-glycerol 3-phosphate (lysophosphatidic acid or LPA). Third, the enzyme 1-acyl-sn-glycerol-3-phosphate acyltransferase converts LPA into phosphatidic acid (PA or 1,2-diacyl-sn-glycerol 3-phosphate) by esterifying an acyl-group to the sn-2 position of the glycerol backbone. PA is then transferred to the inner mitochondrial membrane to continue cardiolipin synthesis. Fourth, magnesium-dependent phosphatidate cytidylyltransferase catalyzes the conversion of PA into CDP-diacylglycerol. Fifth, CDP-diacylglycerol--glycerol-3-phosphate 3-phosphatidyltransferase synthesizes phosphatidylglycerophosphate (PGP). Sixth, phosphatidylglycerophosphatase and protein-tyrosine phosphatase dephosphorylates PGP to form phosphatidylglycerol (PG). Last, cardiolipin synthase catalyzes the synthesis of cardiolipin by transferring a phosphatidyl group from a second CDP-diacylglycerol to PG. It requires a divalent metal cation cofactor.

References
PMID 15057822, PMID 22673903, PMID 15489334, PMID 15632090